Metabolic pathways - Pseudomonas trivialis (part 7 of 10)
KEGG pathway ptv01100
Organism: Pseudomonas trivialis (Prokaryotes > Bacteria > other Gammaproteobacteria > Pseudomonas)
Genes are placed on KEGG's reference pathway by orthology. The organism may not use every step.

Further reactions:
  gamma-L-Glutamylputrescine <=> gamma-Glutamyl-gamma-aminobutyraldehyde. gamma-L-Glutamylputrescine + H2O + Oxygen <=> gamma-Glutamyl-gamma-aminobutyraldehyde + Ammonia + Hydrogen peroxide (R07415, EC 1.4.3.-). Catalysed by gamma-glutamylputrescine oxidase: AA957_02320, AA957_15265, AA957_23765, AA957_24885.
  (S)-Malate <=> Pyruvate + CO2. (S)-Malate + NADP+ <=> Pyruvate + CO2 + NADPH + H+ (R00216, EC 1.1.1.40). Catalysed by malate dehydrogenase (oxaloacetate-decarboxylating)(NADP+): AA957_12055.
  sn-Glycerol 3-phosphate <=> 1-Acyl-sn-glycerol 3-phosphate. sn-Glycerol 3-phosphate + Acyl-CoA <=> 1-Acyl-sn-glycerol 3-phosphate + CoA (R00851, EC 2.3.1.15). Catalysed by glycerol-3-phosphate O-acyltransferase: AA957_07835.
  1-Acyl-sn-glycerol 3-phosphate <=> Phosphatidate. Phosphatidate + CoA <=> 1-Acyl-sn-glycerol 3-phosphate + Acyl-CoA (R02241, EC 2.3.1.51). Catalysed by 1-acyl-sn-glycerol-3-phosphate acyltransferase: AA957_14395, AA957_21565.
  (S)-1-Pyrroline-5-carboxylate <=> L-Proline. L-Proline + NAD+ <=> (S)-1-Pyrroline-5-carboxylate + NADH + H+ (R01248, EC 1.5.1.2). Catalysed by pyrroline-5-carboxylate reductase: AA957_16240, AA957_28150.
  Prephenate <=> 3-(4-Hydroxyphenyl)pyruvate. Prephenate + NAD+ <=> 3-(4-Hydroxyphenyl)pyruvate + CO2 + NADH + H+ (R01728, EC 1.3.1.12). Catalysed by cyclohexadieny/prephenate dehydrogenase / 3-phosphoshikimate 1-carboxyvinyltransferase: AA957_05940.
  Benzaldehyde <=> Benzoate. Benzaldehyde + NAD+ + H2O <=> Benzoate + NADH + H+ (R01419, EC 1.2.1.28). Catalysed by benzaldehyde dehydrogenase (NAD): AA957_00760.
  L-Ornithine <=> D-Ornithine (R00672, EC 5.1.1.10). Catalysed by amino-acid racemase: AA957_29160; amino-acid racemase: AA957_16550.
  L-Arogenate <=> L-Phenylalanine. L-Arogenate <=> L-Phenylalanine + H2O + CO2 (R00691, EC 4.2.1.51, 4.2.1.91). Catalysed by cyclohexadienyl dehydratase: AA957_06555; chorismate mutase / prephenate dehydratase: AA957_05950.
  L-Ornithine <=> Putrescine. L-Ornithine <=> Putrescine + CO2 (R00670, EC 4.1.1.17). Catalysed by ornithine decarboxylase: AA957_09925.
  Hexadecanoic acid <=> Palmitoyl-CoA. ATP + Hexadecanoic acid + CoA <=> AMP + Palmitoyl-CoA + Diphosphate (R01280, EC 6.2.1.3). Catalysed by long-chain-fatty-acid---CoA ligase: AA957_05005, AA957_20660, AA957_20665, AA957_27485.
  Ubiquinone + NADH + H+ => Ubiquinol + NAD+. Ubiquinone + NADH + H+ + 4 H+ <=> Ubiquinol + NAD+ + 4 H+ (R11945, EC 7.1.1.2). Catalysed by NADH-quinone oxidoreductase subunit A: AA957_25750; NADH-quinone oxidoreductase subunit B: AA957_25745; NADH-quinone oxidoreductase subunit E: AA957_25735; NADH-quinone oxidoreductase subunit F: AA957_25730; NADH-quinone oxidoreductase subunit G: AA957_25725; NADH-quinone oxidoreductase subunit H: AA957_25720; NADH-quinone oxidoreductase subunit I: AA957_25715; NADH-quinone oxidoreductase subunit J: AA957_25710; NADH-quinone oxidoreductase subunit K: AA957_25705; NADH-quinone oxidoreductase subunit L: AA957_25700; NADH-quinone oxidoreductase subunit M: AA957_25695; NADH-quinone oxidoreductase subunit N: AA957_25690; NADH-quinone oxidoreductase subunit C/D: AA957_25740.
  D-Ribose 5-phosphate <=> 5-Phospho-alpha-D-ribose 1-diphosphate. ATP + D-Ribose 5-phosphate <=> AMP + 5-Phospho-alpha-D-ribose 1-diphosphate (R01049, EC 2.7.6.1). Catalysed by ribose-phosphate pyrophosphokinase: AA957_10365.
  Thiosulfate <=> Sulfate. Thiosulfate + 5 H2O + 8 Ferricytochrome c <=> 2 Sulfate + 8 Ferrocytochrome c + 10 H+ (R10151). Catalysed by sulfur-oxidizing protein SoxY: AA957_04155.
  2-Oxoadipate <=> Glutaryl-CoA. 2-Oxoadipate + CoA + NAD+ <=> Glutaryl-CoA + CO2 + NADH + H+ (R01933, EC 1.2.1.-). Catalysed by dihydrolipoyl dehydrogenase: AA957_03975, AA957_05115; 2-oxoglutarate dehydrogenase E2 component (dihydrolipoamide succinyltransferase): AA957_05120.
  3-Dehydroshikimate <=> 3,4-Dihydroxybenzoate. 3-Dehydroshikimate <=> 3,4-Dihydroxybenzoate + H2O (R01627, EC 4.2.1.118). Catalysed by 3-dehydroshikimate dehydratase: AA957_18285.
  Malonyl-[acyl-carrier protein] + Hexadecanoyl-[acp] <=> 3-Oxostearoyl-[acp]. Hexadecanoyl-[acp] + Malonyl-[acyl-carrier protein] <=> 3-Oxostearoyl-[acp] + Acyl-carrier protein + CO2 (R07762, EC 2.3.1.179, 2.3.1.41). Catalysed by 3-oxoacyl-[acyl-carrier-protein] synthase I: AA957_05045, AA957_11960; 3-oxoacyl-[acyl-carrier-protein] synthase II: AA957_00145, AA957_11975, AA957_21340.
  3-Oxostearoyl-[acp] <=> (3R)-3-Hydroxyoctadecanoyl-[acyl-carrier protein]. 3-Oxostearoyl-[acp] + NADPH + H+ <=> (3R)-3-Hydroxyoctadecanoyl-[acyl-carrier protein] + NADP+ (R07763, EC 1.1.1.100). Catalysed by 3-oxoacyl-[acyl-carrier protein] reductase: AA957_04395, AA957_08605, AA957_08610, fabG, AA957_13200, AA957_21605, AA957_24865.
  (3R)-3-Hydroxyoctadecanoyl-[acyl-carrier protein] <=> (2E)-Octadecenoyl-[acp]. (3R)-3-Hydroxyoctadecanoyl-[acyl-carrier protein] <=> (2E)-Octadecenoyl-[acp] + H2O (R07764, EC 2.3.1.-, 4.2.1.-). Catalysed by 3-hydroxyacyl-[acyl-carrier-protein] dehydratase: AA957_07700.
  Retinol <=> Retinal. Retinol + NAD+ <=> Retinal + NADH + H+ (R02124, EC 1.1.1.1). Catalysed by S-(hydroxymethyl)glutathione dehydrogenase / alcohol dehydrogenase: AA957_07635.
  CoA <=> Acyl-carrier protein. CoA + Apo-[acyl-carrier protein] <=> Adenosine 3',5'-bisphosphate + Acyl-carrier protein (R01625, EC 2.7.8.7). Catalysed by enterobactin synthetase component D / holo-[acyl-carrier protein] synthase: AA957_21245.
  Acyl-carrier protein <=> Pantetheine 4'-phosphate. Acyl-carrier protein + H2O <=> Pantetheine 4'-phosphate + Apo-[acyl-carrier protein] (R01623, EC 3.1.4.14). Catalysed by acyl carrier protein phosphodiesterase: AA957_07190.
  Pantetheine 4'-phosphate <=> Dephospho-CoA. Dephospho-CoA + H2O <=> Pantetheine 4'-phosphate + AMP (R03036, EC 3.6.1.9). Catalysed by nucleoside triphosphate diphosphatase: AA957_22310.
  Acetoacetyl-CoA <=> Acetoacetate. Succinyl-CoA + Acetoacetate <=> Succinate + Acetoacetyl-CoA (R00410, EC 2.8.3.5). Catalysed by 3-oxoacid CoA-transferase subunit A: AA957_03850; 3-oxoacid CoA-transferase subunit B: AA957_03855.
  Acetoacetyl-CoA <=> Acetoacetate. ATP + Acetoacetate + CoA <=> AMP + Diphosphate + Acetoacetyl-CoA (R01357, EC 6.2.1.16). Catalysed by acetoacetyl-CoA synthetase: AA957_27270.
  (S)-3-Hydroxybutanoyl-CoA <=> (R)-3-Hydroxybutanoyl-CoA (R03276, EC 5.1.2.3). Catalysed by 3-hydroxyacyl-CoA dehydrogenase / enoyl-CoA hydratase / 3-hydroxybutyryl-CoA epimerase: AA957_21550; 3-hydroxyacyl-CoA dehydrogenase / enoyl-CoA hydratase / 3-hydroxybutyryl-CoA epimerase / enoyl-CoA isomerase: fadB.
  (R)-3-Hydroxybutanoyl-CoA <=> Poly-beta-hydroxybutyrate. n (R)-3-Hydroxybutanoyl-CoA <=> Poly-beta-hydroxybutyrate + n CoA (R04254, EC 2.3.1.304). Catalysed by poly[(R)-3-hydroxyalkanoate] polymerase subunit PhaC: AA957_12100, AA957_12110.
  Crotonoyl-CoA <=> Butanoyl-CoA. Butanoyl-CoA + NAD+ <=> Crotonoyl-CoA + NADH + H+ (R01171, EC 1.3.1.44). Catalysed by enoyl-[acyl-carrier protein] reductase / trans-2-enoyl-CoA reductase (NAD+): AA957_06075.
  3-Oxopropanoate <=> beta-Alanine. L-Alanine + 3-Oxopropanoate <=> Pyruvate + beta-Alanine (R00907, EC 2.6.1.18). Catalysed by beta-alanine--pyruvate transaminase: AA957_10695.
  3-Oxopropanoate <=> beta-Alanine. beta-Alanine + 2-Oxoglutarate <=> 3-Oxopropanoate + L-Glutamate (R00908, EC 2.6.1.19). Catalysed by 4-aminobutyrate aminotransferase / (S)-3-amino-2-methylpropionate transaminase / 5-aminovalerate transaminase: AA957_08375, AA957_24710.
  Propanoyl-CoA <=> Propanoyl phosphate. Propanoyl-CoA + Orthophosphate <=> Propanoyl phosphate + CoA (R00921, EC 2.3.1.8). Catalysed by phosphate acetyltransferase: AA957_10205.
  Propanoyl-CoA <=> 2-Methylacetoacetyl-CoA. Propanoyl-CoA + Acetyl-CoA <=> CoA + 2-Methylacetoacetyl-CoA (R00927, EC 2.3.1.16). Catalysed by acetyl-CoA acyltransferase: fadA, AA957_23220.
  Propanoyl-CoA <=> Enzyme N6-(S-propyldihydrolipoyl)lysine. Propanoyl-CoA + Enzyme N6-(dihydrolipoyl)lysine <=> CoA + Enzyme N6-(S-propyldihydrolipoyl)lysine (R10998, EC 2.3.1.168). Catalysed by 2-oxoisovalerate dehydrogenase E2 component (dihydrolipoyl transacylase): AA957_03970.
  2,5-Dichloro-4-oxohex-2-enedioate <=> 2,5-Dichloro-carboxymethylenebut-2-en-4-olide. 2,5-Dichloro-carboxymethylenebut-2-en-4-olide + H2O <=> 2,5-Dichloro-4-oxohex-2-enedioate (R06835, EC 3.1.1.45). Catalysed by carboxymethylenebutenolidase: AA957_27725.
  Fumarate <=> L-Aspartate. L-Aspartate <=> Fumarate + Ammonia (R00490, EC 4.3.1.1). Catalysed by aspartate ammonia-lyase: aspA (AA957_14850).
  L-Glutamate <=> L-Glutamine. L-Glutamine + H2O <=> L-Glutamate + Ammonia (R00256, EC 3.5.1.2, 3.5.1.38, 6.3.5.5). Catalysed by glutaminase: AA957_26320; carbamoyl-phosphate synthase large subunit: carB; carbamoyl-phosphate synthase small subunit: AA957_18630; glutamin-(asparagin-)ase: AA957_24170.
  2-Oxoglutaramate <=> 2-Oxoglutarate. 2-Oxoglutaramate + H2O <=> 2-Oxoglutarate + Ammonia (R00269, EC 3.5.1.3). Catalysed by omega-amidase: AA957_19630.
  L-Glutamate <=> D-Glutamate (R00260, EC 5.1.1.3). Catalysed by glutamate racemase: AA957_10320.
  2-Oxoglutarate <=> L-Glutamate. 2 L-Glutamate + NADP+ <=> L-Glutamine + 2-Oxoglutarate + NADPH + H+ (R00114, EC 1.4.1.13). Catalysed by glutamate synthase (NADPH) large chain: gltB; glutamate synthase (NADPH) small chain: AA957_12000.
  L-Glutamate <=> (S)-1-Pyrroline-5-carboxylate. (S)-1-Pyrroline-5-carboxylate + NAD+ + 2 H2O <=> L-Glutamate + NADH + H+ (R00707, EC 1.2.1.88). Catalysed by RHH-type transcriptional regulator, proline utilization regulon repressor / proline dehydrogenase / delta 1-pyrroline-5-carboxylate dehydrogenase: putA.
  2-Oxoglutarate <=> L-Glutamate. L-Glutamate + NAD+ + H2O <=> 2-Oxoglutarate + Ammonia + NADH + H+ (R00243, EC 1.4.1.2). Catalysed by glutamate dehydrogenase: AA957_27575.
  Glyoxylate <=> 2-Hydroxy-3-oxopropanoate. 2 Glyoxylate <=> 2-Hydroxy-3-oxopropanoate + CO2 (R00013, EC 4.1.1.47). Catalysed by tartronate-semialdehyde synthase: AA957_05210.
  Glyoxylate <=> Glycolate. Glycolate + NADP+ <=> Glyoxylate + NADPH + H+ (R00465, EC 1.1.1.79). Catalysed by glyoxylate/hydroxypyruvate/2-ketogluconate reductase: AA957_09165; glyoxylate/hydroxypyruvate reductase: AA957_24705.
  (4R)-4-Hydroxy-2-oxoglutarate <=> L-erythro-4-Hydroxyglutamate. L-erythro-4-Hydroxyglutamate + 2-Oxoglutarate <=> (4R)-4-Hydroxy-2-oxoglutarate + L-Glutamate (R05052, EC 2.6.1.1). Catalysed by aspartate aminotransferase: AA957_22515.
  L-erythro-4-Hydroxyglutamate <=> L-1-Pyrroline-3-hydroxy-5-carboxylate. L-1-Pyrroline-3-hydroxy-5-carboxylate + NAD+ + 2 H2O <=> L-erythro-4-Hydroxyglutamate + NADH + H+ (R04444, EC 1.2.1.88). Catalysed by RHH-type transcriptional regulator, proline utilization regulon repressor / proline dehydrogenase / delta 1-pyrroline-5-carboxylate dehydrogenase: putA.
  L-erythro-4-Hydroxyglutamate <=> L-1-Pyrroline-3-hydroxy-5-carboxylate. L-1-Pyrroline-3-hydroxy-5-carboxylate + NADP+ + 2 H2O <=> L-erythro-4-Hydroxyglutamate + NADPH + H+ (R04445, EC 1.2.1.88). Catalysed by RHH-type transcriptional regulator, proline utilization regulon repressor / proline dehydrogenase / delta 1-pyrroline-5-carboxylate dehydrogenase: putA.
  L-erythro-4-Hydroxyglutamate <=> L-4-Hydroxyglutamate semialdehyde. L-erythro-4-Hydroxyglutamate + NADH + H+ <=> L-4-Hydroxyglutamate semialdehyde + NAD+ + H2O (R05051, EC 1.2.1.88). Catalysed by RHH-type transcriptional regulator, proline utilization regulon repressor / proline dehydrogenase / delta 1-pyrroline-5-carboxylate dehydrogenase: putA.
  Glycolaldehyde <=> Glycolate. Glycolaldehyde + NAD+ + H2O <=> Glycolate + NADH + H+ (R01333, EC 1.2.1.21). Catalysed by lactaldehyde dehydrogenase / glycolaldehyde dehydrogenase: AA957_01180, AA957_01230.
  Pyridoxine <=> Pyridoxine phosphate. ATP + Pyridoxine <=> ADP + Pyridoxine phosphate (R01909, EC 2.7.1.35). Catalysed by pyridoxine kinase: AA957_14710.
  Hydroxypyruvate <=> 2-Hydroxy-3-oxopropanoate (R01394, EC 5.3.1.22). Catalysed by hydroxypyruvate isomerase: AA957_02915, AA957_05215.
  Glycine <=> L-Threonine. L-Threonine <=> Glycine + Acetaldehyde (R00751, EC 4.1.2.48). Catalysed by threonine aldolase: AA957_16755, AA957_21085.
  Ammonia <=> Carbamoyl phosphate. ATP + Ammonia + HCO3- <=> ADP + Carbamoyl phosphate + H2O (R00150, EC 2.7.2.2). Catalysed by carbamate kinase: AA957_20390.
  alpha-Aminopropiononitrile <=> Alanine. alpha-Aminopropiononitrile + 2 H2O <=> Alanine + Ammonia (R03542, EC 3.5.5.1). Catalysed by nitrilase: AA957_01730.
  gamma-Amino-gamma-cyanobutanoate <=> Glutamate. gamma-Amino-gamma-cyanobutanoate + 2 H2O <=> Glutamate + Ammonia (R01887, EC 3.5.5.1). Catalysed by nitrilase: AA957_01730.
  Oxaloacetate <=> Pyruvate. Oxaloacetate <=> Pyruvate + CO2 (R00217, EC 4.1.1.112). Catalysed by oxaloacetate decarboxylase: AA957_00130.
  Pyruvate <=> (S)-Lactate. (S)-Lactate + 2 Ferricytochrome c <=> Pyruvate + 2 Ferrocytochrome c + 2 H+ (R00196, EC 1.1.2.3). Catalysed by L-lactate dehydrogenase (cytochrome): lldD (AA957_23275), lldD (AA957_27090).
  Acetate <=> Acetyl-CoA. ATP + Acetate + CoA <=> ADP + Acetyl-CoA + Orthophosphate (R00229, EC 6.2.1.13). Catalysed by acetate---CoA ligase (ADP-forming): AA957_03680.
  Acetate <=> Acetyl adenylate. ATP + Acetate <=> Diphosphate + Acetyl adenylate (R00316, EC 6.2.1.1). Catalysed by acetyl-CoA synthetase: AA957_03195, AA957_18745, AA957_21005.
  Acetyl adenylate <=> Acetyl-CoA. Acetyl adenylate + CoA <=> AMP + Acetyl-CoA (R00236, EC 6.2.1.1). Catalysed by acetyl-CoA synthetase: AA957_03195, AA957_18745, AA957_21005.
  Acetaldehyde <=> Acetate. Acetaldehyde + NAD+ + H2O <=> Acetate + NADH + H+ (R00710, EC 1.2.1.3). Catalysed by aldehyde dehydrogenase (NAD+): AA957_24605.
  Acetaldehyde <=> Acetate. Acetaldehyde + NADP+ + H2O <=> Acetate + NADPH + H+ (R00711, EC 1.2.1.-). Catalysed by aldehyde dehydrogenase: AA957_04145, AA957_17910.
  Acetaldehyde <=> Phosphonoacetaldehyde. Phosphonoacetaldehyde + H2O <=> Acetaldehyde + Orthophosphate (R00747, EC 3.11.1.1). Catalysed by phosphonoacetaldehyde hydrolase: AA957_25270.
  D-Ribose 1,5-bisphosphate <=> 5-Phospho-alpha-D-ribose 1-diphosphate. D-Ribose 1,5-bisphosphate + ATP <=> 5-Phospho-alpha-D-ribose 1-diphosphate + ADP (R06836, EC 2.7.4.23). Catalysed by ribose 1,5-bisphosphokinase: AA957_05290.
  Methylglyoxal <=> Pyruvate. Methylglyoxal + NAD+ + H2O <=> Pyruvate + NADH + H+ (R00203, EC 1.2.1.22). Catalysed by lactaldehyde dehydrogenase / glycolaldehyde dehydrogenase: AA957_01180, AA957_01230.
  Pyruvate <=> Acetyl-CoA. Pyruvate + CoA + NAD+ <=> Acetyl-CoA + CO2 + NADH + H+ (R00209, EC 1.2.1.104). Catalysed by pyruvate dehydrogenase E1 component: aceE (AA957_11775), aceE (AA957_25230); dihydrolipoyl dehydrogenase: AA957_03975, AA957_05115; pyruvate dehydrogenase E2 component (dihydrolipoyllysine-residue acetyltransferase): AA957_02335, AA957_11780.
  Pyruvate <=> (R)-Lactate. (R)-Lactate + Acceptor <=> Pyruvate + Reduced acceptor (R00297, EC 1.1.99.6). Catalysed by D-lactate dehydrogenase: AA957_18565.
  Pyruvate <=> (R)-Lactate. (R)-Lactate + NAD+ <=> Pyruvate + NADH + H+ (R00704, EC 1.1.1.28). Catalysed by D-lactate dehydrogenase: AA957_25950.
  Pyruvate <=> L-Cysteine. L-Cysteine + H2O <=> Hydrogen sulfide + Pyruvate + Ammonia (R00782, EC 4.4.1.1, 4.4.1.13, 4.4.1.28). Catalysed by cystathionine gamma-lyase: AA957_28075; cysteine-S-conjugate beta-lyase: AA957_01125; L-cysteine desulfidase: AA957_07450.
  L-Cystine <=> Thiocysteine. L-Cystine + H2O <=> Pyruvate + Ammonia + Thiocysteine (R02408, EC 4.4.1.1, 4.4.1.13). Catalysed by cystathionine gamma-lyase: AA957_28075; cysteine-S-conjugate beta-lyase: AA957_01125.
  L-Cysteate <=> 3-Sulfopyruvate. L-Cysteate + 2-Oxoglutarate <=> 3-Sulfopyruvate + L-Glutamate (R02433, EC 2.6.1.1). Catalysed by aspartate aminotransferase: AA957_22515.
  D-Alanine <=> D-Alanyl-D-alanine. ATP + 2 D-Alanine <=> ADP + Orthophosphate + D-Alanyl-D-alanine (R01150, EC 6.3.2.4). Catalysed by D-alanine-D-alanine ligase: AA957_09255, AA957_10510.
  Pyruvate <=> Mercaptopyruvate. Mercaptopyruvate + Thioredoxin <=> Hydrogen sulfide + Pyruvate + Thioredoxin disulfide (R03105, EC 2.8.1.2). Catalysed by thiosulfate/3-mercaptopyruvate sulfurtransferase: AA957_11540, AA957_16135.
  L-Cysteine <=> D-Cysteine (R00903, EC 5.1.1.10). Catalysed by amino-acid racemase: AA957_29160; amino-acid racemase: AA957_16550.
  D-Cysteine <=> Pyruvate. D-Cysteine + H2O <=> Hydrogen sulfide + Ammonia + Pyruvate (R01874, EC 4.4.1.15). Catalysed by D-cysteine desulfhydrase: AA957_13230.
  Pyruvate <=> Acetate. Pyruvate + Ubiquinone + H2O <=> Acetate + Ubiquinol + CO2 (R03145, EC 1.2.5.1). Catalysed by pyruvate dehydrogenase (quinone): AA957_01975.
  3-Sulfinylpyruvate <=> 3-Sulfino-L-alanine. 3-Sulfino-L-alanine + 2-Oxoglutarate <=> 3-Sulfinylpyruvate + L-Glutamate (R02619, EC 2.6.1.1). Catalysed by aspartate aminotransferase: AA957_22515.
  L-Cysteine + [Enzyme]-cysteine <=> [Enzyme]-S-sulfanylcysteine. [Enzyme]-cysteine + L-Cysteine <=> [Enzyme]-S-sulfanylcysteine + L-Alanine (R07460, EC 2.8.1.7). Catalysed by cysteine desulfurase: AA957_04605, AA957_19545.
  Mercaptopyruvate <=> L-Cysteine. L-Cysteine + 2-Oxoglutarate <=> Mercaptopyruvate + Glutamate (R00896, EC 2.6.1.1). Catalysed by aspartate aminotransferase: AA957_22515.
  Phosphoenolpyruvate <=> Pyruvate. Nucleoside triphosphate + Pyruvate <=> NDP + Phosphoenolpyruvate (R02320, EC 2.7.1.40). Catalysed by pyruvate kinase: AA957_05230, AA957_20115.
  Oxaloacetate <=> L-Aspartate. L-Aspartate + H2O + Oxygen <=> Oxaloacetate + Ammonia + Hydrogen peroxide (R00357, EC 1.4.3.16). Catalysed by L-aspartate oxidase: AA957_06815.
  Glycine <=> N,N-Dimethylglycine. 2 S-Adenosyl-L-methionine + Glycine <=> 2 S-Adenosyl-L-homocysteine + N,N-Dimethylglycine (R10060, EC 2.1.1.156). Catalysed by glycine/sarcosine N-methyltransferase: AA957_04385.
  Glyoxylate <=> Glycolate. Glycolate + NAD+ <=> Glyoxylate + NADH + H+ (R00717, EC 1.1.1.29). Catalysed by glycerate dehydrogenase: AA957_09395.
  2-Oxoglutarate <=> Succinyl-CoA. 2-Oxoglutarate + CoA + NAD+ <=> Succinyl-CoA + CO2 + NADH + H+ (R08549, EC 1.2.1.105). Catalysed by 2-oxoglutarate dehydrogenase E1 component: AA957_05125; dihydrolipoyl dehydrogenase: AA957_03975, AA957_05115; 2-oxoglutarate dehydrogenase E2 component (dihydrolipoamide succinyltransferase): AA957_05120.
  D-Glutamate <=> D-Glutamine. D-Glutamine + H2O <=> D-Glutamate + Ammonia (R01579, EC 3.5.1.2, 3.5.1.38). Catalysed by glutaminase: AA957_26320; glutamin-(asparagin-)ase: AA957_24170.
  L-Glutamine <=> D-Glutamine (R00579, EC 5.1.1.10). Catalysed by amino-acid racemase: AA957_29160; amino-acid racemase: AA957_16550.
  5'-Methylthioadenosine <=> 5'-S-Methyl-5'-thioinosine. 5'-Methylthioadenosine + H2O <=> 5'-S-Methyl-5'-thioinosine + Ammonia (R09660, EC 3.5.4.31). Catalysed by 5-methylthioadenosine/S-adenosylhomocysteine deaminase: AA957_05975.
  Succinate semialdehyde <=> 2,4-Dihydroxyhept-2-enedioate. Succinate semialdehyde + Pyruvate <=> 2,4-Dihydroxyhept-2-enedioate (R01647, EC 4.1.2.52). Catalysed by 4-hydroxy-2-oxoheptanedioate aldolase: AA957_01175, AA957_24895.
  2-Methylpropanoyl-CoA <=> 2-Methylprop-2-enoyl-CoA. 2-Methylpropanoyl-CoA + Acceptor <=> 2-Methylprop-2-enoyl-CoA + Reduced acceptor (R02661, EC 1.3.8.1, 1.3.8.7). Catalysed by butyryl-CoA dehydrogenase: AA957_29255; acyl-CoA dehydrogenase: AA957_03685, AA957_21975, AA957_25385.
  2-Methylprop-2-enoyl-CoA <=> (S)-3-Hydroxyisobutyryl-CoA. 2-Methylprop-2-enoyl-CoA + H2O <=> (S)-3-Hydroxyisobutyryl-CoA (R04224, EC 4.2.1.17). Catalysed by enoyl-CoA hydratase: AA957_29260; 3-hydroxyacyl-CoA dehydrogenase / enoyl-CoA hydratase / 3-hydroxybutyryl-CoA epimerase: AA957_21550; 3-hydroxyacyl-CoA dehydrogenase / enoyl-CoA hydratase / 3-hydroxybutyryl-CoA epimerase / enoyl-CoA isomerase: fadB.
  (S)-3-Hydroxyisobutyrate <=> (S)-Methylmalonate semialdehyde. (S)-3-Hydroxyisobutyrate + NAD+ <=> (S)-Methylmalonate semialdehyde + NADH + H+ (R05066, EC 1.1.1.31). Catalysed by 3-hydroxyisobutyrate dehydrogenase: AA957_18980.
  (S)-Methylmalonate semialdehyde <=> Propanoyl-CoA. (S)-Methylmalonate semialdehyde + CoA + NAD+ <=> Propanoyl-CoA + CO2 + NADH + H+ (R00935, EC 1.2.1.27). Catalysed by malonate-semialdehyde dehydrogenase (acetylating) / methylmalonate-semialdehyde dehydrogenase: AA957_03135, AA957_10690, AA957_18975.
  (S)-Methylmalonate semialdehyde <=> Methylmalonate. (S)-Methylmalonate semialdehyde + NAD+ + H2O <=> Methylmalonate + NADH + H+ (R03869, EC 1.2.1.3). Catalysed by aldehyde dehydrogenase (NAD+): AA957_24605.
  (S)-Methylmalonate semialdehyde <=> L-3-Aminoisobutanoate. L-Alanine + (S)-Methylmalonate semialdehyde <=> Pyruvate + L-3-Aminoisobutanoate (R04187, EC 2.6.1.18). Catalysed by beta-alanine--pyruvate transaminase: AA957_10695.
  (S)-Methylmalonate semialdehyde <=> L-3-Aminoisobutanoate. L-3-Aminoisobutanoate + 2-Oxoglutarate <=> (S)-Methylmalonate semialdehyde + L-Glutamate (R04188, EC 2.6.1.22). Catalysed by 4-aminobutyrate aminotransferase / (S)-3-amino-2-methylpropionate transaminase / 5-aminovalerate transaminase: AA957_08375, AA957_24710.
  2-Methylpropanoyl-CoA <=> [Dihydrolipoyllysine-residue (2-methylpropanoyl)transferase] S-(2-methylpropanoyl)dihydrolipoyllysine. 2-Methylpropanoyl-CoA + Enzyme N6-(dihydrolipoyl)lysine <=> CoA + [Dihydrolipoyllysine-residue (2-methylpropanoyl)transferase] S-(2-methylpropanoyl)dihydrolipoyllysine (R02662, EC 2.3.1.168). Catalysed by 2-oxoisovalerate dehydrogenase E2 component (dihydrolipoyl transacylase): AA957_03970.
  D-Phenylalanine <=> Phenylpyruvate. D-Phenylalanine + H2O + Quinone <=> Phenylpyruvate + Ammonia + Hydroquinone (R01374, EC 1.4.5.1). Catalysed by D-amino-acid dehydrogenase: AA957_15280, AA957_16395.
  Phenylpyruvate <=> 2-Hydroxyphenylacetate. Phenylpyruvate + Oxygen <=> 2-Hydroxyphenylacetate + CO2 (R01372, EC 1.13.11.27). Catalysed by 4-hydroxyphenylpyruvate dioxygenase: AA957_29110.
  2-Phenylacetamide <=> Phenylacetic acid. 2-Phenylacetamide + H2O <=> Phenylacetic acid + Ammonia (R02540, EC 3.5.1.4). Catalysed by amidase: AA957_07145, AA957_20925, AA957_27780.
  Phenylacetic acid <=> Phenylacetaldehyde. Phenylacetaldehyde + NAD+ + H2O <=> Phenylacetic acid + NADH + H+ (R02536, EC 1.2.1.39). Catalysed by phenylacetaldehyde dehydrogenase: AA957_24830.
  3-Fumarylpyruvate <=> Fumarate + Pyruvate. 3-Fumarylpyruvate + H2O <=> Fumarate + Pyruvate (R01085, EC 3.7.1.20). Catalysed by fumarylpyruvate hydrolase: AA957_03225.
  L-Phenylalanine <=> N-Acetyl-L-phenylalanine. Acetyl-CoA + L-Phenylalanine <=> CoA + N-Acetyl-L-phenylalanine (R00693, EC 2.3.1.53). Catalysed by L-phenylalanine/L-methionine N-acetyltransferase: AA957_29155.
  L-Phenylalanine <=> L-Tyrosine. Tetrahydrobiopterin + L-Phenylalanine + Oxygen <=> Dihydrobiopterin + L-Tyrosine + H2O (R01795, EC 1.14.16.1). Catalysed by phenylalanine-4-hydroxylase: phhA (AA957_22525).
  4-Hydroxyphenylacetaldehyde <=> 4-Hydroxyphenylacetate. 4-Hydroxyphenylacetaldehyde + NAD+ + H2O <=> 4-Hydroxyphenylacetate + NADH + H+ (R02695, EC 1.2.1.39). Catalysed by phenylacetaldehyde dehydrogenase: AA957_24830.
  4-Hydroxyphenylacetate <=> 3,4-Dihydroxyphenylacetate. 4-Hydroxyphenylacetate + Oxygen + NADH + H+ <=> 3,4-Dihydroxyphenylacetate + NAD+ + H2O (R02698, EC 1.14.14.9). Catalysed by 4-hydroxyphenylacetate 3-hydroxylase, reductase component: AA957_24840; 4-hydroxyphenylacetate 3-monooxygenase: AA957_24835.
  Mandelonitrile <=> Prunasin. Prunasin + H2O <=> Mandelonitrile + D-Glucose (R02558, EC 3.2.1.21). Catalysed by beta-glucosidase: AA957_07125, AA957_24495.
  Prunasin <=> Amygdalin. Prunasin + D-Glucose <=> Amygdalin + H2O (R02985, EC 3.2.1.21). Catalysed by beta-glucosidase: AA957_07125, AA957_24495.
  Quercetin <=> Isoquercitrin. Isoquercitrin + H2O <=> Quercetin + beta-D-Glucose (R13065, EC 3.2.1.21). Catalysed by beta-glucosidase: AA957_07125, AA957_24495.
  Feruloyl-CoA <=> 4-Hydroxy-3-methoxyphenyl-beta-hydroxypropanoyl-CoA. Feruloyl-CoA + H2O <=> 4-Hydroxy-3-methoxyphenyl-beta-hydroxypropanoyl-CoA (R05772, EC 4.1.2.61). Catalysed by feruloyl-CoA hydratase/lyase: AA957_00730.
  4-Hydroxy-3-methoxyphenyl-beta-hydroxypropanoyl-CoA <=> 4-Hydroxy-3-methoxy-benzaldehyde. 4-Hydroxy-3-methoxyphenyl-beta-hydroxypropanoyl-CoA <=> 4-Hydroxy-3-methoxy-benzaldehyde + Acetyl-CoA (R05773, EC 4.1.2.61). Catalysed by feruloyl-CoA hydratase/lyase: AA957_00730.
  4-Hydroxy-3-methoxy-benzaldehyde <=> Vanillate. 4-Hydroxy-3-methoxy-benzaldehyde + NAD+ + H2O <=> Vanillate + NADH + H+ (R05699, EC 1.2.1.67). Catalysed by vanillin dehydrogenase: AA957_00725.
  Ferulate <=> Feruloyl-CoA. Ferulate + CoA + ATP <=> Feruloyl-CoA + Products of ATP breakdown (R05744, EC 6.2.1.34). Catalysed by trans-feruloyl-CoA synthase: AA957_00720.
  Itaconate <=> Itaconyl-CoA. ATP + Itaconate + CoA <=> ADP + Orthophosphate + Itaconyl-CoA (R02404, EC 6.2.1.5). Catalysed by succinyl-CoA synthetase alpha subunit: AA957_05105; succinyl-CoA synthetase beta subunit: sucC.
  2-Deoxy-5-keto-D-gluconic acid 6-phosphate <=> 2-Deoxy-5-keto-D-gluconic acid. 2-Deoxy-5-keto-D-gluconic acid + ATP <=> 2-Deoxy-5-keto-D-gluconic acid 6-phosphate + ADP (R05661, EC 2.7.1.92). Catalysed by 5-dehydro-2-deoxygluconokinase: AA957_02265.
  D-Ribulose 5-phosphate <=> D-Ribulose. ATP + D-Ribulose <=> ADP + D-Ribulose 5-phosphate (R01526, EC 2.7.1.16). Catalysed by ribulokinase: AA957_25020.
  GTP <=> GMP. GTP + H2O <=> GMP + Diphosphate (R00426, EC 3.6.1.9). Catalysed by nucleoside triphosphate diphosphatase: AA957_22310.
  GTP <=> Guanosine 3'-diphosphate 5'-triphosphate. ATP + GTP <=> AMP + Guanosine 3'-diphosphate 5'-triphosphate (R00429, EC 2.7.6.5). Catalysed by GTP pyrophosphokinase: relA (AA957_22305); GTP diphosphokinase / guanosine-3',5'-bis(diphosphate) 3'-diphosphatase: AA957_15155.
  Guanosine 3'-diphosphate 5'-triphosphate <=> Guanosine 3',5'-bis(diphosphate). Guanosine 3'-diphosphate 5'-triphosphate + H2O <=> Guanosine 3',5'-bis(diphosphate) + Orthophosphate (R03409, EC 3.6.1.11, 3.6.1.40). Catalysed by exopolyphosphatase / guanosine-5'-triphosphate,3'-diphosphate pyrophosphatase: AA957_15560.
  Guanosine 3',5'-bis(diphosphate) <=> GDP. Guanosine 3',5'-bis(diphosphate) + H2O <=> GDP + Diphosphate (R00336, EC 3.1.7.2). Catalysed by GTP diphosphokinase / guanosine-3',5'-bis(diphosphate) 3'-diphosphatase: AA957_15155.
  GDP <=> GTP. GTP + Pyruvate <=> GDP + Phosphoenolpyruvate (R00430, EC 2.7.1.40). Catalysed by pyruvate kinase: AA957_05230, AA957_20115.
  GTP <=> 3',5'-Cyclic GMP. GTP <=> 3',5'-Cyclic GMP + Diphosphate (R00434, EC 4.6.1.1). Catalysed by adenylate cyclase, class 1: AA957_15415.
  Guanine <=> GMP. GMP + Diphosphate <=> Guanine + 5-Phospho-alpha-D-ribose 1-diphosphate (R01229, EC 2.4.2.22, 2.4.2.8). Catalysed by hypoxanthine phosphoribosyltransferase: AA957_09480; xanthine phosphoribosyltransferase: AA957_15310.
  Xanthine <=> Xanthosine 5'-phosphate. Xanthosine 5'-phosphate + Diphosphate <=> Xanthine + 5-Phospho-alpha-D-ribose 1-diphosphate (R02142, EC 2.4.2.22, 2.4.2.8). Catalysed by hypoxanthine phosphoribosyltransferase: AA957_09480; xanthine phosphoribosyltransferase: AA957_15310.
  Xanthosine 5'-phosphate <=> Xanthosine. Xanthosine 5'-phosphate + H2O <=> Xanthosine + Orthophosphate (R02719, EC 3.1.3.5). Catalysed by 5'-nucleotidase: AA957_05580; 5'/3'-nucleotidase: AA957_07615.
  Xanthosine <=> Xanthine. Xanthosine + Orthophosphate <=> Xanthine + alpha-D-Ribose 1-phosphate (R02297, EC 2.4.2.1). Catalysed by purine/pyrimidine-nucleoside phosphorylase: AA957_22825.
  dGTP <=> dGMP. dGTP + H2O <=> dGMP + Diphosphate (R01855, EC 3.6.1.-). Catalysed by XTP/dITP diphosphohydrolase: AA957_16215.
  dGTP <=> Deoxyguanosine. dGTP + H2O <=> Deoxyguanosine + Triphosphate (R01856, EC 3.1.5.1). Catalysed by dGTPase: AA957_05420.
  Deoxyguanosine <=> dGMP. dGMP + H2O <=> Deoxyguanosine + Orthophosphate (R01968, EC 3.1.3.5, 3.1.3.89). Catalysed by 5'-nucleotidase: AA957_05580; 5'/3'-nucleotidase: AA957_07615; 5'-nucleotidase: AA957_28340.
  GTP <=> dGTP. GTP + Formate <=> dGTP + CO2 + H2O (R11633, EC 1.1.98.6). Catalysed by ribonucleoside-triphosphate reductase (formate): AA957_27025.
  Dihydrofolate <=> Folate. Dihydrofolate + NAD+ <=> Folate + NADH + H+ (R02235, EC 1.5.1.3). Catalysed by dihydrofolate reductase: AA957_16065.
  Folate <=> Tetrahydrofolate. Tetrahydrofolate + 2 NAD+ <=> Folate + 2 NADH + 2 H+ (R00937, EC 1.5.1.3). Catalysed by dihydrofolate reductase: AA957_16065.
  Tetrahydrofolate <=> 10-Formyltetrahydrofolate. 10-Formyltetrahydrofolate + H2O <=> Formate + Tetrahydrofolate (R00944, EC 3.5.1.10). Catalysed by formyltetrahydrofolate deformylase: AA957_16790, AA957_20170.
  Folinic acid <=> 5,10-Methenyltetrahydrofolate. ATP + Folinic acid + H+ <=> ADP + Orthophosphate + 5,10-Methenyltetrahydrofolate (R02301, EC 6.3.3.2). Catalysed by 5-formyltetrahydrofolate cyclo-ligase: AA957_15675.
